One subsystem of faecalibacterium_taiwanense (brovolia/bacmodel), a genome-scale metabolic model of Faecalibacterium taiwanense: 13 reactions and 1 gene.

1. ATP:2'-deoxy-5-hydroxymethylcytidine-5'-diphosphate phosphotransferase, EC 2.7.4.6
   ATP + 2'-Deoxy-5-hydroxymethylcytidine-5'-diphosphate ⇌ ADP + 2'-Deoxy-5-hydroxymethylcytidine-5'-triphosphate  (cytosol)
   Genes: scaffold5_size311984_64

2. ATP:UDP phosphotransferase, EC 2.7.4.6
   ATP + UDP ⇌ ADP + UTP  (cytosol)
   Genes: scaffold5_size311984_64

3. ATP:GDP phosphotransferase, EC 2.7.4.6
   ATP + GDP ⇌ ADP + GTP  (cytosol)
   Genes: scaffold5_size311984_64

4. ATP:nucleoside-diphosphate phosphotransferase, EC 2.7.4.6
   ATP + NDP ⇌ ADP + NTP  (cytosol)
   Genes: scaffold5_size311984_64

5. ATP:CDP phosphotransferase, EC 2.7.4.6
   ATP + CDP ⇌ ADP + CTP  (cytosol)
   Genes: scaffold5_size311984_64

6. ATP:IDP phosphotransferase, EC 2.7.4.6
   ATP + IDP ⇌ ADP + ITP  (cytosol)
   Genes: scaffold5_size311984_64

7. ATP:dAMP phosphotransferase, EC 2.7.4.3
   H+ + ATP + dAMP ⇌ ADP + dADP  (cytosol)
   Genes: scaffold5_size311984_64

8. ATP:dADP phosphotransferase, EC 2.7.4.6
   ATP + dADP ⇌ ADP + dATP  (cytosol)
   Genes: scaffold5_size311984_64

9. ATP:dGDP phosphotransferase, EC 2.7.4.6
   ATP + dGDP ⇌ ADP + dGTP  (cytosol)
   Genes: scaffold5_size311984_64

10. ATP:dTDP phosphotransferase, EC 2.7.4.6
   ATP + dTDP ⇌ ADP + TTP  (cytosol)
   Genes: scaffold5_size311984_64

11. ATP:dCDP phosphotransferase, EC 2.7.4.6
   ATP + dCDP ⇌ ADP + dCTP  (cytosol)
   Genes: scaffold5_size311984_64

12. ATP:dUDP phosphotransferase, EC 2.7.4.6
   ATP + dUDP ⇌ ADP + dUTP  (cytosol)
   Genes: scaffold5_size311984_64

13. ATP:dIDP phosphotransferase, EC 2.7.4.6
   ATP + dIDP ⇌ ADP + dITP  (cytosol)
   Genes: scaffold5_size311984_64

Subsystem: purine deoxyribonucleosides salvage